One carbon pool by folate in Lacticaseibacillus rhamnosus
Subsystem of Lactobacillus rhamnosus strain Lrh12 (Tjmoutinho/Lactobacillus), a genome-scale metabolic model of Lacticaseibacillus rhamnosus. It holds 11 reactions and 7 genes.
The model file names no subsystems; reactions are grouped by the subsystem or pathway that their identifiers have in BiGG, VMH, KEGG or MetaCyc, so a group may be only a fragment of its pathway.

1. 5-methyltetrahydrofolate:NADP+ oxidoreductase, EC 1.5.1.20
   NADP + 5-Methyltetrahydrofolate ⇌ NADPH + H+ + 5-10-Methylenetetrahydrofolate  (cytosol)
   Genes: 47715_._169_._peg_._2405

2. 5,10-methylenetetrahydrofolate:NADP+ oxidoreductase, EC 1.5.1.5
   NADP + 5-10-Methylenetetrahydrofolate ⇌ NADPH + 5-10-Methenyltetrahydrofolate  (cytosol)
   Genes: 47715_._169_._peg_._1958 and 47715_._169_._peg_._1958

3. 5,10-Methenyltetrahydrofolate 5-hydrolase(decyclizing), EC 3.5.4.9
   H2O + 5-10-Methenyltetrahydrofolate ⇌ H+ + 10-Formyltetrahydrofolate  (cytosol)
   Genes: 47715_._169_._peg_._2218 or (47715_._169_._peg_._1958 and 47715_._169_._peg_._1958)

4. Formate:tetrahydrofolate ligase (ADP-forming), EC 6.3.4.3
   ATP + Formate + Tetrahydrofolate ⇌ ADP + Phosphate + 10-Formyltetrahydrofolate  (cytosol)
   Genes: 47715_._169_._peg_._2218

5. rxn03005, EC 2.1.2.2
   2 H+ + Tetrahydrofolate + N-Formyl-GAR ⇌ H2O + 5-10-Methenyltetrahydrofolate + GAR  (cytosol)
   Genes: 47715_._169_._peg_._838

6. S-Aminomethyldihydrolipoylprotein:(6S)-tetrahydrofolate aminomethyltransferase (ammonia-forming), EC 2.1.2.10
   H2O + 5-10-Methenyltetrahydrofolate ⇌ H+ + 5-Formyltetrahydrofolate  (cytosol)
   Genes: 47715_._169_._peg_._838

7. 5-Formyltetrahydrofolate:L-glutamate N-formiminotransferase, EC 2.1.2.5
   L-Glutamate + 5-Formyltetrahydrofolate ⇌ H+ + Tetrahydrofolate + N-Formyl-L-glutamate  (cytosol)
   Genes: 47715_._169_._peg_._2924

8. 5,6,7,8-Tetrahydrofolate:NADP+ oxidoreductase, EC 1.5.1.3
   NADP + Tetrahydrofolate ⇌ NADPH + H+ + Dihydrofolate  (cytosol)
   Genes: 47715_._169_._peg_._1604

9. Dihydrofolate:NADP+ oxidoreductase, EC 1.5.1.3
   NADP + Dihydrofolate ⇌ NADPH + H+ + Folate  (cytosol)
   Genes: 47715_._169_._peg_._1604

10. 5-Formyltetrahydrofolate cyclo-ligase (ADP-forming), EC 6.3.3.2
   ATP + 5-Formyltetrahydrofolate → ADP + Phosphate + 5-10-Methenyltetrahydrofolate  (cytosol)
   Genes: 47715_._169_._peg_._580

11. 5-methyltetrahydrofolate:NAD+ oxidoreductase, EC 1.5.1.20
   NAD + 5-Methyltetrahydrofolate ⇌ NADH + H+ + 5-10-Methylenetetrahydrofolate  (cytosol)
   Genes: 47715_._169_._peg_._2405